Pathway: Microbial metabolism in diverse environments - Enterobacter kobei DSM 13645 (part 2 of 2)
KEGG pathway ekb01120
Organism: Enterobacter kobei DSM 13645 (Prokaryotes > Bacteria > Enterobacteria > Enterobacter)
Projected from a reference pathway through KEGG orthologs, so not all of it need apply to this organism.
Only part of this genome's gene assignments is listed here.

Further reactions:
- (S)-3-Hydroxybutanoyl-CoA <=> Acetoacetyl-CoA. (S)-3-Hydroxybutanoyl-CoA + NADP+ <=> Acetoacetyl-CoA + NADPH + H+ (R01976, EC 1.1.1.157). Catalysed by 3-hydroxybutyryl-CoA dehydrogenase: BFV64_10705.
- L-Glutamate <=> L-Glutamine. 2 L-Glutamate + NADP+ <=> L-Glutamine + 2-Oxoglutarate + NADPH + H+ (R00114, EC 1.4.1.13). Catalysed by glutamate synthase (NADPH) large chain: BFV64_21005; glutamate synthase (NADPH) small chain: BFV64_21010.
- 2-Oxoglutarate <=> Succinyl-CoA. 2-Oxoglutarate + CoA + NAD+ <=> Succinyl-CoA + CO2 + NADH + H+ (R08549, EC 1.2.1.105). Catalysed by 2-oxoglutarate dehydrogenase E1 component: BFV64_06275; dihydrolipoyl dehydrogenase: BFV64_03515; 2-oxoglutarate dehydrogenase E2 component (dihydrolipoamide succinyltransferase): BFV64_06280.
- 4-Aminobutanoate <=> Succinate semialdehyde. 4-Aminobutanoate + 2-Oxoglutarate <=> Succinate semialdehyde + L-Glutamate (R01648, EC 2.6.1.19). Catalysed by 4-aminobutyrate aminotransferase: BFV64_01255.
- L-Glutamate <=> L-Glutamyl-tRNA(Glu). tRNA(Glu) + L-Glutamate + ATP <=> L-Glutamyl-tRNA(Glu) + Diphosphate + AMP (R05578, EC 6.1.1.17). Catalysed by glutamyl-tRNA synthetase: BFV64_16095.
- L-Glutamyl-tRNA(Glu) <=> (S)-4-Amino-5-oxopentanoate. L-Glutamyl-tRNA(Glu) + NADPH + H+ <=> (S)-4-Amino-5-oxopentanoate + tRNA(Glu) + NADP+ (R04109, EC 1.2.1.70). Catalysed by glutamyl-tRNA reductase: BFV64_13095.
- (S)-4-Amino-5-oxopentanoate <=> 5-Aminolevulinate. 5-Aminolevulinate <=> (S)-4-Amino-5-oxopentanoate (R02272, EC 5.4.3.8). Catalysed by glutamate-1-semialdehyde 2,1-aminomutase: BFV64_03765.
- 5-Aminolevulinate <=> Porphobilinogen. 2 5-Aminolevulinate <=> Porphobilinogen + 2 H2O (R00036, EC 4.2.1.24). Catalysed by porphobilinogen synthase: BFV64_04615.
- Porphobilinogen <=> Hydroxymethylbilane. 4 Porphobilinogen + H2O <=> Hydroxymethylbilane + 4 Ammonia (R00084, EC 2.5.1.61). Catalysed by hydroxymethylbilane synthase: BFV64_22625.
- Hydroxymethylbilane <=> Uroporphyrinogen III. Hydroxymethylbilane <=> Uroporphyrinogen III + H2O (R03165, EC 4.2.1.75). Catalysed by uroporphyrinogen-III synthase: BFV64_22630.
- Uroporphyrinogen III <=> Precorrin 2. 2 S-Adenosyl-L-methionine + Uroporphyrinogen III <=> 2 S-Adenosyl-L-homocysteine + Precorrin 2 (R03194, EC 2.1.1.107). Catalysed by uroporphyrin-III C-methyltransferase / precorrin-2 dehydrogenase / sirohydrochlorin ferrochelatase: BFV64_18525, BFV64_21835; uroporphyrin-III C-methyltransferase: BFV64_22635.
- Precorrin 2 <=> Sirohydrochlorin. Precorrin 2 + NAD+ <=> Sirohydrochlorin + NADH + H+ (R03947, EC 1.3.1.76). Catalysed by uroporphyrin-III C-methyltransferase / precorrin-2 dehydrogenase / sirohydrochlorin ferrochelatase: BFV64_18525, BFV64_21835.
- Isocitrate <=> Glyoxylate. Isocitrate <=> Succinate + Glyoxylate (R00479, EC 4.1.3.1). Catalysed by isocitrate/methylisocitrate lyase: BFV64_01080.
- 3-Phospho-D-glycerate <=> 3-Phosphonooxypyruvate. 3-Phospho-D-glycerate + NAD+ <=> 3-Phosphonooxypyruvate + NADH + H+ (R01513, EC 1.1.1.95). Catalysed by D-3-phosphoglycerate dehydrogenase / 2-oxoglutarate reductase: BFV64_19085.
- Glycerone phosphate <=> Methylglyoxal. Glycerone phosphate <=> Methylglyoxal + Orthophosphate (R01016, EC 4.2.3.3). Catalysed by methylglyoxal synthase: BFV64_07815.
- D-Ribose 5-phosphate <=> 5-Phospho-alpha-D-ribose 1-diphosphate. ATP + D-Ribose 5-phosphate <=> AMP + 5-Phospho-alpha-D-ribose 1-diphosphate (R01049, EC 2.7.6.1). Catalysed by ribose-phosphate pyrophosphokinase: BFV64_13110.
- L-Lysine <=> N6-Hydroxy-L-lysine. L-Lysine + Oxygen + NADPH + H+ <=> N6-Hydroxy-L-lysine + NADP+ + H2O (R00448, EC 1.14.13.59). Catalysed by lysine N6-hydroxylase: BFV64_14425.
- N6-Hydroxy-L-lysine <=> N6-Acetyl-N6-hydroxy-L-lysine. Acetyl-CoA + N6-Hydroxy-L-lysine <=> CoA + N6-Acetyl-N6-hydroxy-L-lysine (R03168, EC 2.3.1.102). Catalysed by acetyl CoA:N6-hydroxylysine acetyl transferase: BFV64_14415.
- N6-Acetyl-N6-hydroxy-L-lysine <=> N2-Citryl-N6-acetyl-N6-hydroxy-L-lysine. Citrate + N6-Acetyl-N6-hydroxy-L-lysine + ATP <=> N2-Citryl-N6-acetyl-N6-hydroxy-L-lysine + AMP + Diphosphate (R10090, EC 6.3.2.38). Catalysed by N2-citryl-N6-acetyl-N6-hydroxylysine synthase: BFV64_14410.
- N2-Citryl-N6-acetyl-N6-hydroxy-L-lysine <=> Aerobactin. N2-Citryl-N6-acetyl-N6-hydroxy-L-lysine + N6-Acetyl-N6-hydroxy-L-lysine + ATP <=> Aerobactin + AMP + Diphosphate (R10091, EC 6.3.2.39). Catalysed by aerobactin synthase: BFV64_14420.
- L-Serine <=> O-Acetyl-L-serine. L-Serine + Acetyl-CoA <=> O-Acetyl-L-serine + CoA (R00586, EC 2.3.1.30). Catalysed by serine O-acetyltransferase: BFV64_00580.
- Hydrogen sulfide + O-Acetyl-L-serine <=> Acetate + L-Cysteine. O-Acetyl-L-serine + Hydrogen sulfide <=> L-Cysteine + Acetate (R00897, EC 2.5.1.47). Catalysed by cysteine synthase: BFV64_16175.
- L-Serine <=> 5,10-Methylenetetrahydromethanopterin. L-Serine + 5,6,7,8-Tetrahydromethanopterin <=> 5,10-Methylenetetrahydromethanopterin + Glycine + H2O (R09099, EC 2.1.2.1). Catalysed by glycine hydroxymethyltransferase: BFV64_16740.
- 2-Phospho-D-glycerate <=> 3-Phospho-D-glycerate (R01518, EC 5.4.2.11, 5.4.2.12). Catalysed by 2,3-bisphosphoglycerate-dependent phosphoglycerate mutase: gpmA (BFV64_06420); 2,3-bisphosphoglycerate-independent phosphoglycerate mutase: BFV64_00555; 2,3-bisphosphoglycerate-dependent phosphoglycerate mutase: BFV64_02995.
- alpha-D-Glucose 6-phosphate <=> beta-D-Fructose 6-phosphate (R02740, EC 5.3.1.9). Catalysed by glucose-6-phosphate isomerase: BFV64_01135.
- 4-Hydroxybenzoate <=> Phenol. 4-Hydroxybenzoate <=> Phenol + CO2 (R01238, EC 4.1.1.61). Catalysed by vanillate/4-hydroxybenzoate decarboxylase subunit C: BFV64_18435; flavin prenyltransferase: BFV64_15840, BFV64_18440; vanillate/4-hydroxybenzoate decarboxylase subunit D: BFV64_18430.
- Formate <=> CO2. Formate + NAD+ <=> H+ + CO2 + NADH (R00519, EC 1.17.1.9). Catalysed by formate dehydrogenase major subunit: BFV64_23160, BFV64_23165; formate dehydrogenase iron-sulfur subunit: BFV64_23170; formate dehydrogenase subunit gamma: BFV64_23175.
- S-(Hydroxymethyl)glutathione <=> S-Formylglutathione. S-(Hydroxymethyl)glutathione + NAD+ <=> S-Formylglutathione + NADH + H+ (R06983, EC 1.1.1.284). Catalysed by S-(hydroxymethyl)glutathione dehydrogenase / alcohol dehydrogenase: BFV64_11110.
- S-Formylglutathione <=> Formate. S-Formylglutathione + H2O <=> Formate + Glutathione (R00527, EC 3.1.2.12). Catalysed by S-formylglutathione hydrolase: BFV64_15205.
- D-Gluconic acid <=> 6-Phospho-D-gluconate. ATP + D-Gluconic acid <=> ADP + 6-Phospho-D-gluconate (R01737, EC 2.7.1.12). Catalysed by gluconokinase: gntK (BFV64_01360).
- D-Gluconic acid <=> 2-Keto-D-gluconic acid. D-Gluconic acid + NADP+ <=> 2-Keto-D-gluconic acid + NADPH + H+ (R01739, EC 1.1.1.215). Catalysed by glyoxylate/hydroxypyruvate/2-ketogluconate reductase: BFV64_00785.
- 2-Dehydro-3-deoxy-D-gluconate <=> (4S)-4,6-Dihydroxy-2,5-dioxohexanoate. 2-Dehydro-3-deoxy-D-gluconate + NAD+ <=> (4S)-4,6-Dihydroxy-2,5-dioxohexanoate + NADH + H+ (R01542, EC 1.1.1.127). Catalysed by 2-dehydro-3-deoxy-D-gluconate 5-dehydrogenase: BFV64_18865.
- L-Aspartate 4-semialdehyde <=> (2S,4S)-4-Hydroxy-2,3,4,5-tetrahydrodipicolinate. L-Aspartate 4-semialdehyde + Pyruvate <=> (2S,4S)-4-Hydroxy-2,3,4,5-tetrahydrodipicolinate + H2O (R10147, EC 4.3.3.7). Catalysed by 4-hydroxy-tetrahydrodipicolinate synthase: BFV64_16330, BFV64_20360.
- L-2,4-Diaminobutanoate <=> 1,3-Diaminopropane. L-2,4-Diaminobutanoate <=> 1,3-Diaminopropane + CO2 (R07650, EC 4.1.1.86). Catalysed by L-2,4-diaminobutyrate decarboxylase: BFV64_15005.
- 3-Hydroxypimeloyl-CoA <=> 3-Oxopimeloyl-CoA. 3-Hydroxypimeloyl-CoA + NAD+ <=> 3-Oxopimeloyl-CoA + NADH + H+ (R05305, EC 1.1.1.35). Catalysed by 3-hydroxyacyl-CoA dehydrogenase / enoyl-CoA hydratase / 3-hydroxybutyryl-CoA epimerase: BFV64_15950; 3-hydroxyacyl-CoA dehydrogenase / enoyl-CoA hydratase / 3-hydroxybutyryl-CoA epimerase / enoyl-CoA isomerase: BFV64_22410.
- 3-Oxopimeloyl-CoA <=> Glutaryl-CoA. 3-Oxopimeloyl-CoA + CoA <=> Glutaryl-CoA + Acetyl-CoA (R05586, EC 2.3.1.16). Catalysed by acetyl-CoA acyltransferase: fadI, fadA.
- 5-Hydroxyisourate <=> 5-Hydroxy-2-oxo-4-ureido-2,5-dihydro-1H-imidazole-5-carboxylate. 5-Hydroxyisourate + H2O <=> 5-Hydroxy-2-oxo-4-ureido-2,5-dihydro-1H-imidazole-5-carboxylate (R06601, EC 3.5.2.17). Catalysed by 5-hydroxyisourate hydrolase: BFV64_00295, BFV64_07985.
- 5-Hydroxy-2-oxo-4-ureido-2,5-dihydro-1H-imidazole-5-carboxylate <=> (S)-Allantoin. 5-Hydroxy-2-oxo-4-ureido-2,5-dihydro-1H-imidazole-5-carboxylate <=> (S)-Allantoin + CO2 (R06604, EC 4.1.1.97). Catalysed by 2-oxo-4-hydroxy-4-carboxy-5-ureidoimidazoline decarboxylase: BFV64_07980.
- (S)-Allantoin <=> Allantoate. (S)-Allantoin + H2O <=> Allantoate (R02425, EC 3.5.2.5). Catalysed by allantoinase: BFV64_08010.
- Urea <=> HCO3- + Ammonia. Urea + 2 H2O <=> HCO3- + 2 Ammonia (R13420, EC 3.5.1.5). Catalysed by urease subunit alpha: BFV64_19795; urease subunit beta: BFV64_19790; urease subunit gamma: BFV64_19785.
- Ammonia <=> L-Glutamine. ATP + L-Glutamate + Ammonia <=> ADP + Orthophosphate + L-Glutamine (R00253, EC 6.3.1.2). Catalysed by glutamine synthetase: BFV64_23285.
- Allantoate <=> (S)-Ureidoglycine. Allantoate + H2O <=> (S)-Ureidoglycine + Ammonia + CO2 (R02423, EC 3.5.3.9). Catalysed by allantoate deiminase: BFV64_08065.
- (S)-Allantoin <=> (R)(-)-Allantoin (R03925, EC 5.1.99.3). Catalysed by allantoin racemase: BFV64_08005.
- Urate <=> 5-Hydroxyisourate. Urate + NADH + H+ + Oxygen <=> 5-Hydroxyisourate + NAD+ + H2O (R09514, EC 1.14.13.113). Catalysed by FAD-dependent urate hydroxylase: BFV64_07975.
- Dimethyl sulfide <=> Dimethyl sulfoxide. Dimethyl sulfide + Menaquinone + H2O <=> Dimethyl sulfoxide + Menaquinol (R09501, EC 1.8.5.3). Catalysed by anaerobic dimethyl sulfoxide reductase subunit A: BFV64_07265; anaerobic dimethyl sulfoxide reductase subunit B: BFV64_07270; anaerobic dimethyl sulfoxide reductase subunit C: BFV64_07275.
- 3'-Phosphoadenylyl sulfate <=> Adenylyl sulfate. 3'-Phosphoadenylyl sulfate + H2O <=> Adenylyl sulfate + Orthophosphate (R00508, EC 3.1.3.7). Catalysed by 3'(2'), 5'-bisphosphate nucleotidase: BFV64_01940.
- O-Succinyl-L-homoserine + Hydrogen sulfide <=> L-Homocysteine + Succinate (R01288, EC 2.5.1.48). Catalysed by cystathionine gamma-synthase: BFV64_22930.
- Thiosulfate <=> Sulfite. Thiosulfate + Cyanide ion <=> Sulfite + Thiocyanate (R01931, EC 2.8.1.1). Catalysed by thiosulfate/3-mercaptopyruvate sulfurtransferase: BFV64_16645; thiosulfate sulfurtransferase: BFV64_22030.
- Carbamoyl phosphate <=> Ammonia + CO2. ATP + Ammonia + HCO3- <=> ADP + Carbamoyl phosphate + H2O (R00150, EC 2.7.2.2). Catalysed by carbamate kinase: BFV64_02235, BFV64_18015.
- D-Glucose 1-phosphate <=> UDP-glucose. UTP + D-Glucose 1-phosphate <=> Diphosphate + UDP-glucose (R00289, EC 2.7.7.9). Catalysed by UTP--glucose-1-phosphate uridylyltransferase: BFV64_12925, BFV64_14710.
- UDP-glucose <=> UDP-glucuronate. UDP-glucose + H2O + 2 NAD+ <=> UDP-glucuronate + 2 NADH + 2 H+ (R00286, EC 1.1.1.22). Catalysed by UDPglucose 6-dehydrogenase: BFV64_14620.
- O-Phospho-L-serine <=> L-Serine. O-Phospho-L-serine + H2O <=> L-Serine + Orthophosphate (R00582, EC 3.1.3.3). Catalysed by phosphoserine phosphatase: BFV64_02950.
- (R)-Lactate <=> Pyruvate. (R)-Lactate + NAD+ <=> Pyruvate + NADH + H+ (R00704, EC 1.1.1.28). Catalysed by D-lactate dehydrogenase (quinone): BFV64_15100; D-lactate dehydrogenase: BFV64_10620.
- Ethanol <=> Acetaldehyde. Ethanol + NADP+ <=> Acetaldehyde + NADPH + H+ (R00746, EC 1.1.1.2). Catalysed by alcohol/geraniol dehydrogenase (NADP+): BFV64_20985.
- Ethanol <=> Acetaldehyde. Ethanol + NAD+ <=> Acetaldehyde + NADH + H+ (R00754, EC 1.1.1.1). Catalysed by S-(hydroxymethyl)glutathione dehydrogenase / alcohol dehydrogenase: BFV64_11110; acetaldehyde dehydrogenase / alcohol dehydrogenase: BFV64_12910; alcohol dehydrogenase, propanol-preferring: BFV64_11760.
- D-Fructose 1-phosphate <=> Glycerone phosphate. D-Fructose 1-phosphate <=> Glycerone phosphate + D-Glyceraldehyde (R02568, EC 4.1.2.13). Catalysed by fructose-bisphosphate aldolase, class II: BFV64_19115; fructose-bisphosphate aldolase, class I: BFV64_14890.
- D-Glucose 1-phosphate <=> alpha-D-Glucose. D-Glucose 1-phosphate + H2O <=> alpha-D-Glucose + Orthophosphate (R00947, EC 3.1.3.10). Catalysed by glucose-1-phosphatase: BFV64_08080; glucose-1-phosphatase: BFV64_23230.
- alpha-D-Glucose <=> beta-D-Glucose (R01602, EC 5.1.3.3). Catalysed by aldose 1-epimerase: BFV64_06425.
- beta-D-Glucose <=> beta-D-Glucose 6-phosphate. ATP + beta-D-Glucose <=> ADP + beta-D-Glucose 6-phosphate (R01600, EC 2.7.1.2). Catalysed by glucokinase: BFV64_16035.
- alpha-D-Glucose <=> alpha-D-Glucose 6-phosphate. ATP + alpha-D-Glucose <=> ADP + alpha-D-Glucose 6-phosphate (R01786, EC 2.7.1.2). Catalysed by glucokinase: BFV64_16035.
- D-Glucose 1-phosphate <=> alpha-D-Glucose 6-phosphate (R00959, EC 5.4.2.2). Catalysed by phosphoglucomutase: BFV64_06170.
- Butanal <=> Butanoyl-CoA. Butanal + CoA + NAD+ <=> Butanoyl-CoA + NADH + H+ (R01172, EC 1.2.1.10). Catalysed by acetaldehyde dehydrogenase / alcohol dehydrogenase: BFV64_12910.
- myo-Inositol <=> 2,4,6/3,5-Pentahydroxycyclohexanone. myo-Inositol + NAD+ <=> 2,4,6/3,5-Pentahydroxycyclohexanone + NADH + H+ (R01183, EC 1.1.1.18). Catalysed by myo-inositol 2-dehydrogenase / D-chiro-inositol 1-dehydrogenase: BFV64_16485.
- 2,4,6/3,5-Pentahydroxycyclohexanone <=> 3D-3,5/4-Trihydroxycyclohexane-1,2-dione. 2,4,6/3,5-Pentahydroxycyclohexanone <=> 3D-3,5/4-Trihydroxycyclohexane-1,2-dione + H2O (R02782, EC 4.2.1.44). Catalysed by inosose dehydratase: BFV64_16455.
- 3D-3,5/4-Trihydroxycyclohexane-1,2-dione <=> 5-Deoxy-D-glucuronate. 3D-3,5/4-Trihydroxycyclohexane-1,2-dione + H2O <=> 5-Deoxy-D-glucuronate (R08603, EC 3.7.1.22). Catalysed by 3D-(3,5/4)-trihydroxycyclohexane-1,2-dione acylhydrolase (decyclizing): BFV64_16490.
- 5-Deoxy-D-glucuronate <=> 2-Deoxy-5-keto-D-gluconic acid (R08503, EC 5.3.1.30). Catalysed by 5-deoxy-glucuronate isomerase: BFV64_16450.
- 2-Deoxy-5-keto-D-gluconic acid <=> 2-Deoxy-5-keto-D-gluconic acid 6-phosphate. 2-Deoxy-5-keto-D-gluconic acid + ATP <=> 2-Deoxy-5-keto-D-gluconic acid 6-phosphate + ADP (R05661, EC 2.7.1.92). Catalysed by 5-dehydro-2-deoxygluconokinase: BFV64_16460.
- Benzoyl phosphate <=> Benzoate. Benzoyl phosphate + H2O <=> Benzoate + Orthophosphate (R01421, EC 3.6.1.7). Catalysed by acylphosphatase: BFV64_07850.
- D-Glucuronate <=> D-Fructuronate (R01482, EC 5.3.1.12). Catalysed by glucuronate isomerase: BFV64_20450.
- Pyridoxamine <=> Pyridoxal. Pyridoxamine + H2O + Oxygen <=> Pyridoxal + Ammonia + Hydrogen peroxide (R01710, EC 1.4.3.5). Catalysed by pyridoxamine 5'-phosphate oxidase: BFV64_09740.
- Pyridoxine <=> Pyridoxal. Pyridoxine + Oxygen <=> Pyridoxal + Hydrogen peroxide (R01711, EC 1.4.3.5). Catalysed by pyridoxamine 5'-phosphate oxidase: BFV64_09740.
- L-Homoserine <=> O-Phospho-L-homoserine. ATP + L-Homoserine <=> ADP + O-Phospho-L-homoserine (R01771, EC 2.7.1.39). Catalysed by homoserine kinase: BFV64_03040.
- O-Phospho-L-homoserine <=> L-Threonine. O-Phospho-L-homoserine + H2O <=> L-Threonine + Orthophosphate (R01466, EC 4.2.3.1). Catalysed by threonine synthase: BFV64_03045.
- L-Threonine <=> Glycine. L-Threonine <=> Glycine + Acetaldehyde (R00751, EC 4.1.2.48). Catalysed by threonine aldolase: BFV64_07140.
- L-Homoserine <=> L-Aspartate 4-semialdehyde. L-Homoserine + NAD+ <=> L-Aspartate 4-semialdehyde + NADH + H+ (R01773, EC 1.1.1.3). Catalysed by bifunctional aspartokinase / homoserine dehydrogenase 1: BFV64_03035; bifunctional aspartokinase / homoserine dehydrogenase 2: BFV64_22925.
- L-Homoserine <=> L-Aspartate 4-semialdehyde. L-Homoserine + NADP+ <=> L-Aspartate 4-semialdehyde + NADPH + H+ (R01775, EC 1.1.1.3). Catalysed by bifunctional aspartokinase / homoserine dehydrogenase 1: BFV64_03035; bifunctional aspartokinase / homoserine dehydrogenase 2: BFV64_22925.
- L-Homoserine <=> O-Succinyl-L-homoserine. Succinyl-CoA + L-Homoserine <=> CoA + O-Succinyl-L-homoserine (R01777, EC 2.3.1.46). Catalysed by homoserine O-succinyltransferase/O-acetyltransferase: BFV64_01070.
- Pectin <=> Pectate. Pectin + n H2O <=> n Methanol + Pectate (R02362, EC 3.1.1.11). Catalysed by pectinesterase: BFV64_06485.
- L-Rhamnose <=> L-Rhamnulose (R02437, EC 5.3.1.14). Catalysed by L-rhamnose isomerase: BFV64_23095.
- L-Rhamnulose <=> L-Rhamnulose 1-phosphate. ATP + L-Rhamnulose <=> ADP + L-Rhamnulose 1-phosphate (R03014, EC 2.7.1.5). Catalysed by rhamnulokinase: BFV64_23090.
- L-Rhamnulose 1-phosphate <=> (S)-Lactaldehyde + Glycerone phosphate. L-Rhamnulose 1-phosphate <=> Glycerone phosphate + (S)-Lactaldehyde (R02263, EC 4.1.2.19). Catalysed by rhamnulose-1-phosphate aldolase: BFV64_23100.
- D-Mannonate <=> D-Fructuronate. D-Mannonate + NAD+ <=> D-Fructuronate + NADH + H+ (R02454, EC 1.1.1.57). Catalysed by fructuronate reductase: BFV64_10565.
- 4-Hydroxyphenylacetate <=> 3,4-Dihydroxyphenylacetate. 4-Hydroxyphenylacetate + Oxygen + NADH + H+ <=> 3,4-Dihydroxyphenylacetate + NAD+ + H2O (R02698, EC 1.14.14.9). Catalysed by 4-hydroxyphenylacetate 3-monooxygenase: BFV64_02640; flavin reductase (NADH): BFV64_02635.
- N-Succinyl-LL-2,6-diaminoheptanedioate <=> LL-2,6-Diaminoheptanedioate. N-Succinyl-LL-2,6-diaminoheptanedioate + H2O <=> Succinate + LL-2,6-Diaminoheptanedioate (R02734, EC 3.5.1.18). Catalysed by succinyl-diaminopimelate desuccinylase: BFV64_16295.
- LL-2,6-Diaminoheptanedioate <=> meso-2,6-Diaminoheptanedioate (R02735, EC 5.1.1.7). Catalysed by diaminopimelate epimerase: BFV64_22605.
- meso-2,6-Diaminoheptanedioate <=> L-Lysine. meso-2,6-Diaminoheptanedioate <=> L-Lysine + CO2 (R00451, EC 4.1.1.20). Catalysed by diaminopimelate decarboxylase: BFV64_18840.
- Oxamate + Carbamoyl phosphate <=> Oxalureate. Carbamoyl phosphate + Oxamate <=> Orthophosphate + Oxalureate (R02937, EC 2.1.3.5). Catalysed by oxamate carbamoyltransferase: BFV64_08020.
- D-Fructose <=> D-Fructose 1-phosphate. Protein N(pi)-phospho-L-histidine + D-Fructose <=> Protein histidine + D-Fructose 1-phosphate (R03232, EC 2.7.1.202). Catalysed by fructose PTS system EIIBC or EIIC component: BFV64_02155, BFV64_15235.
- Geraniol <=> Geranial. Geraniol + NADP+ <=> Geranial + NADPH + H+ (R03581, EC 1.1.1.183). Catalysed by alcohol/geraniol dehydrogenase (NADP+): BFV64_20985.
- 7-Methyl-3-oxo-6-octenoyl-CoA <=> 5-Methylhex-4-enoyl-CoA + Acetyl-CoA. 7-Methyl-3-oxo-6-octenoyl-CoA + CoA <=> 5-Methylhex-4-enoyl-CoA + Acetyl-CoA (R08091, EC 2.3.1.16). Catalysed by acetyl-CoA acyltransferase: fadI, fadA.
- (2E)-5-Methylhexa-2,4-dienoyl-CoA <=> 3-Hydroxy-5-methylhex-4-enoyl-CoA. (2E)-5-Methylhexa-2,4-dienoyl-CoA + H2O <=> 3-Hydroxy-5-methylhex-4-enoyl-CoA (R08093, EC 4.2.1.17). Catalysed by enoyl-CoA hydratase: BFV64_10695; 3-hydroxyacyl-CoA dehydrogenase / enoyl-CoA hydratase / 3-hydroxybutyryl-CoA epimerase: BFV64_15950; 3-hydroxyacyl-CoA dehydrogenase / enoyl-CoA hydratase / 3-hydroxybutyryl-CoA epimerase / enoyl-CoA isomerase: BFV64_22410.
- 3-Hydroxy-5-methylhex-4-enoyl-CoA <=> 5-Methyl-3-oxo-4-hexenoyl-CoA. 3-Hydroxy-5-methylhex-4-enoyl-CoA + NAD+ <=> 5-Methyl-3-oxo-4-hexenoyl-CoA + NADH + H+ (R08094, EC 1.1.1.35). Catalysed by 3-hydroxyacyl-CoA dehydrogenase / enoyl-CoA hydratase / 3-hydroxybutyryl-CoA epimerase: BFV64_15950; 3-hydroxyacyl-CoA dehydrogenase / enoyl-CoA hydratase / 3-hydroxybutyryl-CoA epimerase / enoyl-CoA isomerase: BFV64_22410.
- 5-Methyl-3-oxo-4-hexenoyl-CoA <=> 3-Methylcrotonyl-CoA. 5-Methyl-3-oxo-4-hexenoyl-CoA + CoA <=> 3-Methylcrotonyl-CoA + Acetyl-CoA (R08095, EC 2.3.1.16). Catalysed by acetyl-CoA acyltransferase: fadI, fadA.
- 4-Hydroxyphenylglyoxylate <=> 4-Hydroxybenzaldehyde. 4-Hydroxyphenylglyoxylate <=> 4-Hydroxybenzaldehyde + CO2 (R02672, EC 4.1.1.7). Catalysed by benzoylformate decarboxylase: BFV64_05600.
- O-Phospho-L-serine <=> 3-Phosphonooxypyruvate. O-Phospho-L-serine + 2-Oxoglutarate <=> 3-Phosphonooxypyruvate + L-Glutamate (R04173, EC 2.6.1.52). Catalysed by phosphoserine aminotransferase: BFV64_07320.
- 2,3,4,5-Tetrahydrodipicolinate <=> (2S,4S)-4-Hydroxy-2,3,4,5-tetrahydrodipicolinate. 2,3,4,5-Tetrahydrodipicolinate + NAD+ + H2O <=> (2S,4S)-4-Hydroxy-2,3,4,5-tetrahydrodipicolinate + NADH + H+ (R04198, EC 1.17.1.8). Catalysed by 4-hydroxy-tetrahydrodipicolinate reductase: BFV64_03140.
- 2,3,4,5-Tetrahydrodipicolinate <=> (2S,4S)-4-Hydroxy-2,3,4,5-tetrahydrodipicolinate. 2,3,4,5-Tetrahydrodipicolinate + NADP+ + H2O <=> (2S,4S)-4-Hydroxy-2,3,4,5-tetrahydrodipicolinate + NADPH + H+ (R04199, EC 1.17.1.8). Catalysed by 4-hydroxy-tetrahydrodipicolinate reductase: BFV64_03140.
- Protoanemonin <=> cis-Acetylacrylate. Protoanemonin + H2O <=> cis-Acetylacrylate (R05510, EC 3.1.1.45). Catalysed by carboxymethylenebutenolidase: BFV64_22480.
- 2,3,4,5-Tetrahydrodipicolinate <=> N-Succinyl-2-L-amino-6-oxoheptanedioate. Succinyl-CoA + 2,3,4,5-Tetrahydrodipicolinate + H2O <=> CoA + N-Succinyl-2-L-amino-6-oxoheptanedioate (R04365, EC 2.3.1.117). Catalysed by 2,3,4,5-tetrahydropyridine-2,6-dicarboxylate N-succinyltransferase: BFV64_03820.
- N-Succinyl-LL-2,6-diaminoheptanedioate <=> N-Succinyl-2-L-amino-6-oxoheptanedioate. N-Succinyl-LL-2,6-diaminoheptanedioate + 2-Oxoglutarate <=> N-Succinyl-2-L-amino-6-oxoheptanedioate + L-Glutamate (R04475, EC 2.6.1.17). Catalysed by acetylornithine/N-succinyldiaminopimelate aminotransferase: BFV64_21795.
- cis-4-Carboxymethylenebut-2-en-4-olide <=> 2-Maleylacetate. cis-4-Carboxymethylenebut-2-en-4-olide + H2O <=> 2-Maleylacetate (R03893, EC 3.1.1.45). Catalysed by carboxymethylenebutenolidase: BFV64_22480.
- Chloroacetaldehyde <=> Chloroacetic acid. Chloroacetaldehyde + NAD+ + H2O <=> Chloroacetic acid + NADH + H+ (R05286, EC 1.2.1.3). Catalysed by aldehyde dehydrogenase (NAD+): BFV64_02550.
- trans-3-Chloro-2-propene-1-ol <=> trans-3-Chloroallyl aldehyde. trans-3-Chloro-2-propene-1-ol + NAD+ <=> trans-3-Chloroallyl aldehyde + NADH + H+ (R05233, EC 1.1.1.1). Catalysed by S-(hydroxymethyl)glutathione dehydrogenase / alcohol dehydrogenase: BFV64_11110; acetaldehyde dehydrogenase / alcohol dehydrogenase: BFV64_12910; alcohol dehydrogenase, propanol-preferring: BFV64_11760.
- trans-3-Chloroallyl aldehyde <=> trans-3-Chloroacrylic acid. trans-3-Chloroallyl aldehyde + H2O <=> trans-3-Chloroacrylic acid + 2 H+ (R05237, EC 1.2.1.3). Catalysed by aldehyde dehydrogenase (NAD+): BFV64_02550.
- cis-3-Chloro-2-propene-1-ol <=> cis-3-Chloroallyl aldehyde. cis-3-Chloro-2-propene-1-ol + NAD+ <=> cis-3-Chloroallyl aldehyde + NADH + H+ (R05234, EC 1.1.1.1). Catalysed by S-(hydroxymethyl)glutathione dehydrogenase / alcohol dehydrogenase: BFV64_11110; acetaldehyde dehydrogenase / alcohol dehydrogenase: BFV64_12910; alcohol dehydrogenase, propanol-preferring: BFV64_11760.
- cis-3-Chloroallyl aldehyde <=> cis-3-Chloroacrylic acid. cis-3-Chloroallyl aldehyde + H2O <=> cis-3-Chloroacrylic acid + 2 H+ (R05238, EC 1.2.1.3). Catalysed by aldehyde dehydrogenase (NAD+): BFV64_02550.
- Phenylacetaldehyde <=> Phenylacetic acid. Phenylacetaldehyde + NAD+ + H2O <=> Phenylacetic acid + NADH + H+ (R02536, EC 1.2.1.39). Catalysed by phenylacetaldehyde dehydrogenase: BFV64_10650.
- Benzoylacetyl-CoA <=> Benzoyl-CoA. Benzoylacetyl-CoA + CoA <=> Benzoyl-CoA + Acetyl-CoA (R05506, EC 2.3.1.16). Catalysed by acetyl-CoA acyltransferase: fadI, fadA.
- Phenylpropanoate <=> cis-3-(Carboxy-ethyl)-3,5-cyclo-hexadiene-1,2-diol. Phenylpropanoate + Oxygen + NADH + H+ <=> cis-3-(Carboxy-ethyl)-3,5-cyclo-hexadiene-1,2-diol + NAD+ (R06782, EC 1.14.12.19). Catalysed by 3-phenylpropionate/trans-cinnamate dioxygenase ferredoxin reductase component: BFV64_19180.
- cis-2-Chloro-4-carboxymethylenebut-2-en-1,4-olide <=> 2-Chloromaleylacetate. cis-2-Chloro-4-carboxymethylenebut-2-en-1,4-olide + H2O <=> 2-Chloromaleylacetate (R05511, EC 3.1.1.45). Catalysed by carboxymethylenebutenolidase: BFV64_22480.
- trans-4-Carboxymethylenebut-2-en-4-olide <=> 2-Maleylacetate. trans-4-Carboxymethylenebut-2-en-4-olide + H2O <=> 2-Maleylacetate (R06838, EC 3.1.1.45). Catalysed by carboxymethylenebutenolidase: BFV64_22480.
- D-Mannonate <=> 2-Dehydro-3-deoxy-D-gluconate. D-Mannonate <=> 2-Dehydro-3-deoxy-D-gluconate + H2O (R05606, EC 4.2.1.8). Catalysed by mannonate dehydratase: BFV64_15270.
- 2,5-Dichloro-carboxymethylenebut-2-en-4-olide <=> 2,5-Dichloro-4-oxohex-2-enedioate. 2,5-Dichloro-carboxymethylenebut-2-en-4-olide + H2O <=> 2,5-Dichloro-4-oxohex-2-enedioate (R06835, EC 3.1.1.45). Catalysed by carboxymethylenebutenolidase: BFV64_22480.
- 1-Hydroxymethylnaphthalene <=> 1-Naphthaldehyde. 1-Hydroxymethylnaphthalene + NAD+ <=> 1-Naphthaldehyde + NADH + H+ (R06917, EC 1.1.1.1). Catalysed by S-(hydroxymethyl)glutathione dehydrogenase / alcohol dehydrogenase: BFV64_11110; acetaldehyde dehydrogenase / alcohol dehydrogenase: BFV64_12910; alcohol dehydrogenase, propanol-preferring: BFV64_11760.
- (2-Naphthyl)methanol <=> 2-Naphthaldehyde. (2-Naphthyl)methanol + NAD+ <=> 2-Naphthaldehyde + NADH + H+ (R06927, EC 1.1.1.1). Catalysed by S-(hydroxymethyl)glutathione dehydrogenase / alcohol dehydrogenase: BFV64_11110; acetaldehyde dehydrogenase / alcohol dehydrogenase: BFV64_12910; alcohol dehydrogenase, propanol-preferring: BFV64_11760.
- alpha-Oxo-benzeneacetic acid <=> Benzaldehyde. alpha-Oxo-benzeneacetic acid <=> Benzaldehyde + CO2 (R01764, EC 4.1.1.7). Catalysed by benzoylformate decarboxylase: BFV64_05600.
- Trinitrotoluene <=> 4-Hydroxylamino-2,6-dinitrotoluene. Trinitrotoluene + 2 NADPH + 2 H+ <=> 4-Hydroxylamino-2,6-dinitrotoluene + 2 NADP+ + H2O (R08014, EC 1.-.-.-). Catalysed by nitroreductase / dihydropteridine reductase: BFV64_05530.
- Trinitrotoluene <=> 4-Hydroxylamino-2,6-dinitrotoluene. Trinitrotoluene + 2 NADH + 2 H+ <=> 4-Hydroxylamino-2,6-dinitrotoluene + 2 NAD+ + H2O (R08017, EC 1.-.-.-). Catalysed by nitroreductase / dihydropteridine reductase: BFV64_05530.
- Trinitrotoluene <=> 2-Hydroxylamino-4,6-dinitrotoluene. Trinitrotoluene + 2 NADH + 2 H+ <=> 2-Hydroxylamino-4,6-dinitrotoluene + 2 NAD+ + H2O (R08042, EC 1.-.-.-). Catalysed by nitroreductase / dihydropteridine reductase: BFV64_05530.
- Nerol <=> cis-Citral. Nerol + NADP+ <=> cis-Citral + NADPH + H+ (R08083, EC 1.1.1.183). Catalysed by alcohol/geraniol dehydrogenase (NADP+): BFV64_20985.
- 5-Fluoromuconolactone <=> 2-Maleylacetate. 5-Fluoromuconolactone + H2O <=> 2-Maleylacetate + Hydrofluoric acid (R08120, EC 3.1.1.45). Catalysed by carboxymethylenebutenolidase: BFV64_22480.
- 4-Fluoromuconolactone <=> 2-Maleylacetate. 4-Fluoromuconolactone + H2O <=> 2-Maleylacetate + Hydrofluoric acid (R08121, EC 3.1.1.45). Catalysed by carboxymethylenebutenolidase: BFV64_22480.
- 2,3,5-Trichlorodienelactone <=> 2,3,5-Trichloromaleylacetate. 2,3,5-Trichlorodienelactone + H2O <=> 2,3,5-Trichloromaleylacetate (R09136, EC 3.1.1.45). Catalysed by carboxymethylenebutenolidase: BFV64_22480.
- 3-Chloro-2-methyldienelactone <=> 3-Chloro-2-methylmaleylacetate. 3-Chloro-2-methyldienelactone + H2O <=> 3-Chloro-2-methylmaleylacetate (R09220, EC 3.1.1.45). Catalysed by carboxymethylenebutenolidase: BFV64_22480.
- 2-Chloro-5-methyl-cis-dienelactone <=> 2-Chloro-5-methylmaleylacetate. 2-Chloro-5-methyl-cis-dienelactone + H2O <=> 2-Chloro-5-methylmaleylacetate (R09222, EC 3.1.1.45). Catalysed by carboxymethylenebutenolidase: BFV64_22480.
- Gallate <=> 1,2,3-Trihydroxybenzene. Gallate <=> 1,2,3-Trihydroxybenzene + CO2 (R03247, EC 4.1.1.59). Catalysed by gallate decarboxylase subunit C: BFV64_11595.
- 1D-chiro-Inositol <=> 1-Keto-D-chiro-inositol. 1D-chiro-Inositol + NAD+ <=> 1-Keto-D-chiro-inositol + NADH + H+ (R09951, EC 1.1.1.369). Catalysed by myo-inositol 2-dehydrogenase / D-chiro-inositol 1-dehydrogenase: BFV64_16485.
- Methanesulfonic acid <=> Sulfite. Methanesulfonic acid + Reduced FMN + Oxygen <=> FMN + Sulfite + H2O + Formaldehyde (R10206, EC 1.14.14.34, 1.14.14.5). Catalysed by FMN reductase: BFV64_07720; alkanesulfonate monooxygenase: BFV64_07710.
- Oxamate <=> Ammonia + Oxalate. Oxamate + H2O <=> Oxalate + Ammonia (R11617, EC 3.5.1.126). Catalysed by oxamate amidohydrolase: BFV64_08030.
- 3,24-Dioxocholest-4-en-26-oyl-CoA <=> 3-Oxochol-4-en-24-oyl-CoA. 3,24-Dioxocholest-4-en-26-oyl-CoA + CoA <=> 3-Oxochol-4-en-24-oyl-CoA + Propanoyl-CoA (R13467, EC 2.3.1.16). Catalysed by acetyl-CoA acyltransferase: fadI, fadA.
- 3,22-Dioxochol-4-en-24-oyl-CoA <=> 3-Oxopregnene-20-carboxyl-CoA. 3,22-Dioxochol-4-en-24-oyl-CoA + CoA <=> 3-Oxopregnene-20-carboxyl-CoA + Acetyl-CoA (R13471, EC 2.3.1.16). Catalysed by acetyl-CoA acyltransferase: fadI, fadA.
- 3-[(3aS,4S,5R,7aS)-5-Hydroxy-7a-methyl-1-oxooctahydro-1H-inden-4-yl]-3-oxopropanoyl-CoA <=> (3aS,4S,5R,7aS)-5-Hydroxy-7a-methyl-1-oxooctahydro-1H-indene-4-carboxyl-CoA + Acetyl-CoA. 3-[(3aS,4S,5R,7aS)-5-Hydroxy-7a-methyl-1-oxooctahydro-1H-inden-4-yl]-3-oxopropanoyl-CoA + CoA <=> (3aS,4S,5R,7aS)-5-Hydroxy-7a-methyl-1-oxooctahydro-1H-indene-4-carboxyl-CoA + Acetyl-CoA (R13479, EC 2.3.1.16). Catalysed by acetyl-CoA acyltransferase: fadI, fadA.
- 9-Carboxy-6-methyl-3,7-dioxononanoyl-CoA <=> 7-Carboxy-4-methyl-5-oxoheptanoyl-CoA. 9-Carboxy-6-methyl-3,7-dioxononanoyl-CoA + CoA <=> 7-Carboxy-4-methyl-5-oxoheptanoyl-CoA + Acetyl-CoA (R13483, EC 2.3.1.16). Catalysed by acetyl-CoA acyltransferase: fadI, fadA.

Other genes on the map:
- BFV64_18870: 5-dehydro-4-deoxy-D-glucuronate isomerase [K01815; EC 5.3.1.17]
- BFV64_16670: ferredoxin, 2Fe-2S type, ISC system [K04755]

Modules complete in this genome:
- Pentose phosphate pathway (Pentose phosphate cycle) (M00004)
- Pentose phosphate pathway, oxidative phase, glucose-6P => ribulose-5P (M00006)
- Pentose phosphate pathway, non-oxidative phase, fructose-6P => ribose-5P (M00007)
- Entner-Doudoroff pathway, glucose-6P => glyceraldehyde-3P + pyruvate (M00008)
- Assimilatory sulfate reduction, sulfate => H2S (M00176)
- Homoprotocatechuate degradation, homoprotocatechuate => 2-oxohept-3-enedioate (M00533)
- Ascorbate degradation, ascorbate => D-xylulose-5P (M00550)
- Assimilatory nitrate reduction, nitrate => ammonia (M00531)
- Dissimilatory nitrate reduction, nitrate => ammonia (M00530)
- Galacturonate degradation, bacteria, galacturonate => pyruvate + glyceraldehyde-3P (M00631)
- Phosphate acetyltransferase-acetate kinase pathway, acetyl-CoA => acetate (M00579)
- CAM (Crassulacean acid metabolism), dark (M00168)
